One subsystem of ah2.chip6.200301_constrained (YahyaFarooqi/AntiGEM), a genome-scale metabolic model of Bacillus subtilis subsp. subtilis str. 168: 9 reactions and 13 genes.
The model file names no subsystems; reactions are grouped by the subsystem or pathway that their identifiers have in BiGG, VMH, KEGG or MetaCyc, so a group may be only a fragment of its pathway.

1. Lipoteichoic acid synthesis  n24   linked  glucose substituted
   2400 CDPglycerol + Diglucosyl 1 2 diacylglycerol + 2400 UDPglucose → 2400 CMP + 4800 H+ + Lipoteichoic acid n24 linked glucose substituted + 2400 UDP  (cytosol)

2. Lipoteichoic acid synthesis  n24   linked  N acetylglucosamine substituted
   2400 CDPglycerol + Diglucosyl 1 2 diacylglycerol + 2400 UDP-N-acetyl-D-glucosamine → 2400 CMP + 4800 H+ + Lipoteichoic acid n24 linked N acetyl D glucosamine + 2400 UDP  (cytosol)

3. Lipoteichoic acid synthesis  n24   linked  unsubstituted
   2400 CDPglycerol + Diglucosyl 1 2 diacylglycerol → 2400 CMP + 2400 H+ + Lipoteichoic acid n24 linked unsubstituted  (cytosol)

4. Lipoteichoic acid synthesis  n24   unliked  D alanine substituted
   2400 D-Alanine + 2400 ATP + 2400 CDPglycerol + Diglucosyl 1 2 diacylglycerol + 2400 H2O → 2400 AMP + 2400 CMP + 4800 H+ + Lipoteichoic acid n24 linked D alanine substituted + 2400 Diphosphate  (cytosol)
   Genes: dltA and dltB and dltC and dltD

5. Peptidoglycan subunit synthesis
   Undecaprenyl-diphospho-N-acetylmuramoyl-(N-acetylglucosamine)-L-ala-D-glu-meso-2,6-diaminopimeloyl-D-ala-D-ala → H+ + Peptidoglycan subunit of Bacillus subtilis + Undecaprenyl diphosphate  (cytosol)

6. Glycerol teichoic acid  n45   unlinked  unsubstituted
   45 CDPglycerol + UDP-N-acetyl-D-glucosamine + UDP-N-acetyl-D-mannosamine → 45 CMP + Glycerol teichoic acid n45 unlinked unsubstituted + 46 H+ + UDP + UMP  (cytosol)
   Genes: tagA and tagB and tagF and tagG and tagH and tagO

7. Minor teichoic acid synthesis  n30
   30 H2O + 30 UDP N acetyl D galactosamine + 30 UDPglucose → 60 H+ + Minor teichoic acid acetylgalactosamine glucose phosphate n30 + 30 UDP + 30 UMP  (cytosol)
   Genes: ggaA and ggaB

8. Glycerol teichoic acid  n45   unlinked  D ala substituted
   45 D-Alanine + 45 ATP + 45 CDPglycerol + 45 H2O + UDP-N-acetyl-D-glucosamine + UDP-N-acetyl-D-mannosamine → 45 AMP + 45 CMP + Glycerol teichoic acid n45 unlinked D ala substituted + 91 H+ + 45 Diphosphate + UDP + UMP  (cytosol)
   Genes: dltA and dltB and dltC and dltD and tagA and tagB and tagF and tagG and tagH and tagO

9. Glycerol teichoic acid  n45   unlinked  glucose substituted
   45 CDPglycerol + H2O + UDP-N-acetyl-D-glucosamine + UDP-N-acetyl-D-mannosamine + 45 UDPglucose → 45 CMP + Glycerol teichoic acid n45 unlinked glucose substituted + 91 H+ + 46 UDP + UMP  (cytosol)
   Genes: tagA and tagB and tagE and tagF and tagG and tagH and tagO

Genes: dltA, dltB, dltC, dltD, tagA, tagB, tagF, tagG, tagH, tagO, ggaA, ggaB, tagE

Subsystem: Cell wall